# Cardiolipin Biosynthesis CL(i-14:0/18:2(9Z,11Z)/i-22:0/25:0) (SMP0702975)

Organism: Rattus norvegicus
Category: Metabolite Pathway / Metabolic
Propagated by homology from SMP0242349

## Description
Cardiolipin (CL) is an important component of the inner mitochondrial membrane where it constitutes about 20% of the total lipid composition. It is essential for the optimal function of numerous enzymes that are involved in mitochondrial energy metabolism (Wikipedia). Cardiolipin biosynthesis occurs mainly in the mitochondria, but there also exists an alternative synthesis route for CDP-diacylglycerol that takes place in the endoplasmic reticulum. This second route may supplement this pathway. All membrane-localized enzymes are coloured dark green in the image. First, dihydroxyacetone phosphate (or glycerone phosphate) from glycolysis is used by the cytosolic enzyme glycerol-3-phosphate dehydrogenase [NAD(+)] to synthesize sn-glycerol 3-phosphate. Second, the mitochondrial outer membrane enzyme glycerol-3-phosphate acyltransferase esterifies an acyl-group to the sn-1 position of sn-glycerol 3-phosphate to form 1-acyl-sn-glycerol 3-phosphate (lysophosphatidic acid or LPA). Third, the enzyme 1-acyl-sn-glycerol-3-phosphate acyltransferase converts LPA into phosphatidic acid (PA or 1,2-diacyl-sn-glycerol 3-phosphate) by esterifying an acyl-group to the sn-2 position of the glycerol backbone. PA is then transferred to the inner mitochondrial membrane to continue cardiolipin synthesis. Fourth, magnesium-dependent phosphatidate cytidylyltransferase catalyzes the conversion of PA into CDP-diacylglycerol. Fifth, CDP-diacylglycerol--glycerol-3-phosphate 3-phosphatidyltransferase synthesizes phosphatidylglycerophosphate (PGP). Sixth, phosphatidylglycerophosphatase and protein-tyrosine phosphatase dephosphorylates PGP to form phosphatidylglycerol (PG). Last, cardiolipin synthase catalyzes the synthesis of cardiolipin by transferring a phosphatidyl group from a second CDP-diacylglycerol to PG. It requires a divalent metal cation cofactor.

## References
PMID 15057822, PMID 22673903, PMID 15489334, PMID 15632090